Sulfur cycle - Cyanobacterium stanieri
KEGG pathway csn01320
Organism: Cyanobacterium stanieri (Prokaryotes > Bacteria > Cyanobacteriota > Cyanobacterium)
Projected from a reference pathway through KEGG orthologs, so not all of it need apply to this organism.
Class: Pathway map

Assimilatory sulfate reduction, sulfate => H2S (module M00176, complete in this genome)
1. Sulfate => Adenylyl sulfate. ATP + Sulfate <=> Diphosphate + Adenylyl sulfate (R00529, EC 2.7.7.4). Catalysed by sulfate adenylyltransferase: Cyast_1464.
2. Adenylyl sulfate => 3'-Phosphoadenylyl sulfate. ATP + Adenylyl sulfate <=> ADP + 3'-Phosphoadenylyl sulfate (R00509, EC 2.7.1.25). Catalysed by adenylylsulfate kinase: Cyast_1295.
3. 3'-Phosphoadenylyl sulfate => Sulfite. Thioredoxin + 3'-Phosphoadenylyl sulfate <=> Thioredoxin disulfide + Sulfite + Adenosine 3',5'-bisphosphate (R02021, EC 1.8.4.8). Catalysed by phosphoadenosine phosphosulfate reductase: Cyast_0656.
4. Sulfite => Hydrogen sulfide. Hydrogen sulfide + 6 Oxidized ferredoxin + 3 H2O <=> Sulfite + 6 Reduced ferredoxin + 6 H+ (R00859, EC 1.8.7.1). Catalysed by sulfite reductase (ferredoxin): Cyast_0890.

Further reactions
- Hydrogen sulfide => L-Cysteine. O-Acetyl-L-serine + Hydrogen sulfide <=> L-Cysteine + Acetate (R00897, EC 2.5.1.47). Catalysed by cysteine synthase: Cyast_0143, Cyast_1669.

Modules complete in this genome
- Cysteine biosynthesis, serine => cysteine (M00021)
- Assimilatory sulfate reduction, sulfate => H2S (M00176)
